Cardiolipin Biosynthesis CL(15:0/a-15:0/a-15:0/18:2(9Z,11Z)) (SMP0662963)

Organism: Rattus norvegicus
Category: Metabolite Pathway / Metabolic
Propagated by homology from SMP0222449

Description
Cardiolipin (CL) is an important component of the inner mitochondrial membrane where it constitutes about 20% of the total lipid composition. It is essential for the optimal function of numerous enzymes that are involved in mitochondrial energy metabolism (Wikipedia). Cardiolipin biosynthesis occurs mainly in the mitochondria, but there also exists an alternative synthesis route for CDP-diacylglycerol that takes place in the endoplasmic reticulum. This second route may supplement this pathway. All membrane-localized enzymes are coloured dark green in the image. First, dihydroxyacetone phosphate (or glycerone phosphate) from glycolysis is used by the cytosolic enzyme glycerol-3-phosphate dehydrogenase [NAD(+)] to synthesize sn-glycerol 3-phosphate. Second, the mitochondrial outer membrane enzyme glycerol-3-phosphate acyltransferase esterifies an acyl-group to the sn-1 position of sn-glycerol 3-phosphate to form 1-acyl-sn-glycerol 3-phosphate (lysophosphatidic acid or LPA). Third, the enzyme 1-acyl-sn-glycerol-3-phosphate acyltransferase converts LPA into phosphatidic acid (PA or 1,2-diacyl-sn-glycerol 3-phosphate) by esterifying an acyl-group to the sn-2 position of the glycerol backbone. PA is then transferred to the inner mitochondrial membrane to continue cardiolipin synthesis. Fourth, magnesium-dependent phosphatidate cytidylyltransferase catalyzes the conversion of PA into CDP-diacylglycerol. Fifth, CDP-diacylglycerol--glycerol-3-phosphate 3-phosphatidyltransferase synthesizes phosphatidylglycerophosphate (PGP). Sixth, phosphatidylglycerophosphatase and protein-tyrosine phosphatase dephosphorylates PGP to form phosphatidylglycerol (PG). Last, cardiolipin synthase catalyzes the synthesis of cardiolipin by transferring a phosphatidyl group from a second CDP-diacylglycerol to PG. It requires a divalent metal cation cofactor.

References
PMID 15057822, PMID 22673903, PMID 15489334, PMID 15632090